Unassigned in Cutibacterium acnes HL086PA1
Subsystem of AGORA2 Cutibacterium acnes HL086PA1, a genome-scale metabolic model of Cutibacterium acnes HL086PA1, version 2.01. It holds 5 reactions and 23 genes.

- ATP + H+ + Propionate → Propinol adenylate + Diphosphate in the cytosol. Propanoate:CoA ligase (AMP-forming) irreversible, encoded by HMPREF9591_RS12795 or HMPREF9591_RS03885 or HMPREF9591_RS03880.
- Propinol adenylate + CoA ⇌ AMP + H+ + Propanoyl-CoA in the cytosol. Propinol Adenylate:Coa Ligase (AMP-Forming) Ec:6.2.1.17 Ec:6.2.1.1, encoded by HMPREF9591_RS12795 or HMPREF9591_RS03885 or HMPREF9591_RS03880. MetaNetX MNXR5630.
- ATP + D-glycerate → 3-Phospho-D-glycerate + ADP + H+ in the cytosol. ATP:(R)-Glycerate 3-Phosphotransferase Ec:2.7.1.31, encoded by (HMPREF9591_RS03775 or HMPREF9591_RS04120 or HMPREF9591_RS0111770 or HMPREF9591_RS01985 or HMPREF9591_RS11160 or HMPREF9591_RS04080 or HMPREF9591_RS07865 or HMPREF9591_RS08355 or HMPREF9591_RS05760 or HMPREF9591_RS08630 or HMPREF9591_RS12015 or HMPREF9591_RS12930 or HMPREF9591_RS12385 or HMPREF9591_RS04065 or HMPREF9591_RS02955 or HMPREF9591_RS02995 or HMPREF9591_RS08325) or (HMPREF9591_RS02335 or WP_002524933.1). MetaNetX MNXR2756.
- Isocitrate + NADP+ ⇌ oxalatosuccinate(3-) + H+ + NADPH in the cytosol. Isocitrate:NADP+ Oxidoreductase (Decarboxylating) Ec:1.1.1.42, encoded by HMPREF9591_RS00335. KEGG R01899; MetaNetX MNXR105340.
- oxalatosuccinate(3-) + H+ → 2-Oxoglutarate + CO2 in the cytosol. Oxalosuccinate:NADP+ Oxidoreductase (Decarboxylating) Ec:1.1.1.42, encoded by HMPREF9591_RS00335. KEGG R00268; MetaNetX MNXR105305.

Genes: HMPREF9591_RS00335, HMPREF9591_RS12795, HMPREF9591_RS03885, HMPREF9591_RS03880, HMPREF9591_RS03775, HMPREF9591_RS04120, HMPREF9591_RS0111770, HMPREF9591_RS01985, HMPREF9591_RS11160, HMPREF9591_RS04080, HMPREF9591_RS07865, HMPREF9591_RS08355, HMPREF9591_RS05760, HMPREF9591_RS08630, HMPREF9591_RS12015, HMPREF9591_RS12930, HMPREF9591_RS12385, HMPREF9591_RS04065, HMPREF9591_RS02955, HMPREF9591_RS02995, HMPREF9591_RS08325, HMPREF9591_RS02335, WP_002524933.1